2-Oxopent-4-enoate Metabolism (PW493967)

Organism: Bacteroides plebeius
Category: Metabolic
Propagated by homology from PW001890

Summary
The pathway starts with trans-cinnamate interacting with a hydrogen ion, an oxygen molecule, and a NADH through a cinnamate dioxygenase resulting in a NAD and a cis-3-(3-Carboxyethenyl)-3,5-cyclohexadiene-1,2-diol which then interact together through a 2,3-dihydroxy-2,3-dihydrophenylpropionate dehydrogenase resulting in the release of a hydrogen ion, an NADH molecule and a 2,3 dihydroxy-trans-cinnamate. The second way by which the 2,3 dihydroxy-trans-cinnamate is acquired is through a 3-hydroxy-trans-cinnamate interacting with a hydrogen ion, a NADH and an oxygen molecule through a 3-(3-hydroxyphenyl)propionate 2-hydroxylase resulting in the release of a NAD molecule, a water molecule and a 2,3-dihydroxy-trans-cinnamate. The compound 2,3 dihydroxy-trans-cinnamate then interacts with an oxygen molecule through a 2,3-dihydroxyphenylpropionate 1,2-dioxygenase resulting in a hydrogen ion and a 2-hydroxy-6-oxonona-2,4,7-triene-1,9-dioate. The latter compound then interacts with a water molecule through a 2-hydroxy-6-oxononatrienedioate hydrolase resulting in a release of a hydrogen ion, a fumarate molecule and (2Z)-2-hydroxypenta-2,4-dienoate. The latter compound reacts spontaneously to isomerize into a 2-oxopent-4-enoate. This compound is then hydrated through a 2-oxopent-4-enoate hydratase resulting in a 4-hydroxy-2-oxopentanoate. This compound then interacts with a 4-hydroxy-2-ketovalerate aldolase resulting in the release of a pyruvate, and an acetaldehyde. The acetaldehyde then interacts with a coenzyme A and a NAD molecule through a acetaldehyde dehydrogenase resulting in a hydrogen ion, a NADH and an acetyl-coa which can be incorporated into the TCA cycle